gapfilled_cpd10515_c0 (C-CoMP-STC/GEM-mit1002): genome-scale metabolic model of an organism or community that the file does not name
File gapfilled_cpd10515_c0.xml in the GitHub repository C-CoMP-STC/GEM-mit1002.
kbase_compartment_data_c0: {'pH': 7, 'potential': 0, 'compartmentIndex': '0'}
kbase_compartment_data_e0: {'pH': 7, 'potential': 0, 'compartmentIndex': '0'}

The model has 2589 reactions, 1237 metabolites and 841 genes. Metabolites by compartment: cytosol 1175, extracellular 62.
The model file names no subsystems; reactions are grouped by the subsystem or pathway that their identifiers have in BiGG, VMH, KEGG or MetaCyc, so a group may be only a fragment of its pathway.

Subsystems (reactions, genes):
- Exchange and demand reactions: 1299, 0
- Reactions with no subsystem: 316, 235
- Purine metabolism: 79, 54
- Transport: 75, 88
- Pyrimidine metabolism: 71, 32
- Fatty acid biosynthesis: 35, 18
- Arginine and proline metabolism: 29, 31
- Alanine, aspartate and glutamate metabolism: 26, 28
- Glycine, serine and threonine metabolism: 25, 33
- Valine, leucine and isoleucine degradation: 23, 19
- Glycolysis / Gluconeogenesis: 23, 27
- Pentose phosphate pathway: 21, 14
- Phenylalanine, tyrosine and tryptophan biosynthesis: 20, 17
- Histidine metabolism: 18, 14
- Porphyrin and chlorophyll metabolism: 18, 18
- Folate biosynthesis: 17, 18
- Cysteine and methionine metabolism: 17, 20
- Pantothenate and CoA biosynthesis: 15, 12
- Pentose and glucuronate interconversions: 15, 9
- Fatty acid elongation: 15, 11
- Valine, leucine and isoleucine biosynthesis: 15, 10
- Galactose metabolism: 15, 6
- Fructose and mannose metabolism: 14, 5
- Glyoxylate and dicarboxylate metabolism: 14, 15
- Lipopolysaccharide biosynthesis: 13, 13
- Pyruvate metabolism: 13, 16
- Citrate cycle (TCA cycle): 12, 12
- Nicotinate and nicotinamide metabolism: 12, 15
- Fatty Acid Degradation: 12, 17
- Lysine biosynthesis: 12, 10
- Phenylalanine metabolism: 11, 16
- Propanoate metabolism: 11, 14
- Ubiquinone and other terpenoid-quinone biosynthesis: 11, 12
- Amino sugar and nucleotide sugar metabolism: 11, 9
- Lysine degradation: 10, 2
- biotin biosynthesis I: 10, 7
- Starch and sucrose metabolism: 9, 7
- Riboflavin metabolism: 9, 6
- One carbon pool by folate: 9, 9
- Terpenoid backbone biosynthesis: 9, 9
- Butanoate metabolism: 9, 7
- Vitamin B6 metabolism: 8, 8
- Benzoate degradation: 8, 6
- Peptidoglycan biosynthesis: 7, 6
- Methane metabolism: 7, 5
- Thiamine metabolism: 7, 4
- Biotin metabolism: 7, 5
- Glutathione metabolism: 6, 17
- Streptomycin biosynthesis: 6, 7
- Nitrogen metabolism: 6, 5
- molybdenum cofactor biosynthesis: 6, 5
- beta-Alanine metabolism: 5, 4
- Tryptophan metabolism: 5, 3
- Glycerophospholipid metabolism: 5, 3
- Glycerolipid metabolism: 5, 8
- Tyrosine metabolism: 4, 2
- Inositol phosphate metabolism: 3, 1
- Carbon fixation in photosynthetic organisms: 3, 3
- D-Alanine metabolism: 3, 3
- superpathway of chorismate metabolism: 3, 5
- Sulfur metabolism: 3, 7
- Synthesis and degradation of ketone bodies: 3, 4
- Naphthalene degradation: 3, 0
- 2-methylcitrate cycle II: 3, 0
- glycerol-3-phosphate to cytochrome bo oxidase electron transfer: 2, 1
- Taurine and hypotaurine metabolism: 2, 2
- Aminobenzoate degradation: 2, 4
- Carbon fixation pathways in prokaryotes: 2, 3
- Geraniol degradation: 2, 2
- D-Glutamine and D-glutamate metabolism: 2, 2
- adenosylcobalamin biosynthesis II (aerobic): 2, 2
- aerobic respiration I (cytochrome c): 2, 8
- long-chain fatty acid activation: 2, 7
- thiazole biosynthesis II (aerobic bacteria): 2, 2
- bis(guanylyl molybdenum cofactor) biosynthesis: 2, 1
- L-histidine degradation II: 2, 0
- catechol degradation to beta-ketoadipate: 2, 0
- Biosynthesis of siderophore group nonribosomal peptides: 1, 2
- superpathway of (Kdo)2-lipid A biosynthesis: 1, 1
- (aminomethyl)phosphonate degradation: 1, 1
- 2-deoxy-D-glucose 6-phosphate degradation: 1, 2
- sporopollenin precursors biosynthesis: 1, 1
- Cyanoamino acid metabolism: 1, 4
- L-lysine biosynthesis I: 1, 1
- glycerol degradation I: 1, 1
- superpathway of phospholipid biosynthesis I (bacteria): 1, 1
- 1,3-propanediol biosynthesis (engineered): 1, 1
- superoxide radicals degradation: 1, 2
- Aminoacyl-tRNA biosynthesis: 1, 1
- rubber biosynthesis: 1, 1
- glycerol degradation V: 1, 1
- formaldehyde oxidation II (glutathione-dependent): 1, 1
- heterolactic fermentation: 1, 1
- ATP biosynthesis: 1, 9
- superpathway of methylglyoxal degradation: 1, 3
- Biosynthesis of unsaturated fatty acids: 1, 1
- ophiobolin F biosynthesis: 1, 1
- enterobacterial common antigen biosynthesis: 1, 1
- phenylmercury acetate degradation: 1, 1
- L-valine degradation I: 1, 1
- Styrene degradation: 1, 1
- superpathway of histidine, purine, and pyrimidine biosynthesis: 1, 1
- 9-decynoate biosynthesis: 1, 1
- sedoheptulose bisphosphate bypass: 1, 1
- pentose phosphate pathway (oxidative branch) I: 1, 1
- beta-alanine biosynthesis II: 1, 1
- superpathway of fucose and rhamnose degradation: 1, 1
- thiamine diphosphate biosynthesis I (E. coli): 1, 1
- cytidylyl molybdenum cofactor biosynthesis: 1, 1
- prenylated FMNH2 biosynthesis: 1, 1
- biotin biosynthesis II: 1, 1
- thiazole biosynthesis I (facultative anaerobic bacteria): 1, 1
- guanylyl molybdenum cofactor biosynthesis: 1, 1
- pyruvate fermentation to acetate and lactate I: 1, 3
- methylerythritol phosphate pathway I: 1, 1
- lipoate biosynthesis and incorporation III (Bacillus): 1, 1
- glycogen degradation I: 1, 1
- L-lysine degradation VII: 1, 0
- Tropane, piperidine and pyridine alkaloid biosynthesis: 1, 0
- Toluene degradation: 1, 0
- pyrimidine deoxyribonucleosides degradation: 1, 0
- superpathway of L-arginine, putrescine, and 4-aminobutanoate degradation: 1, 0
- alginate degradation: 1, 0
- pyruvate fermentation to propanoate I: 1, 0
- superpathway of pentose and pentitol degradation: 1, 0
- iron reduction and absorption: 1, 0

Biomass reaction GramNegativeBiomass: 0.031 DNA + 0.563 Protein + 0.21 mRNA + 0.00280458 CoA + 0.00280458 ACP + 0.00280458 NAD + 0.00280458 NADP + 0.00280458 K+ + 0.00280458 Mg + 0.00280458 fe3 + 0.00280458 Ca2+ + 0.00280458 Cl- + 0.00280458 Co2+ + 0.00280458 Cu2+ + 0.00280458 FAD + 0.00280458 Fe2+ + 0.00280458 Mn2+ + 0.00280458 Sulfate + 0.00280458 Zn2+ + 0.00280458 Pyridoxal phosphate + 0.00280458 Riboflavin + 0.00280458 S-Adenosyl-L-methionine + 0.00280458 10-Formyltetrahydrofolate + 0.00280458 Tetrahydrofolate + 0.00280458 5-Methyltetrahydrofolate + 0.00280458 GSH + 0.00280458 Heme + 0.00280458 Siroheme + 0.00280458 Spermidine + 0.00280458 Putrescine + 0.00280458 TPP + 0.00280458 Ubiquinone-8 + 0.00280458 2-Demethylmenaquinone 8 + 0.00280458 Menaquinone 8 + 0.00280458 Calomide + 0.00280458 BIOT + 0.00280458 UDP-N-acetylglucosamine + 0.00280458 FMN + 0.0311018 Stearoylcardiolipin (B. subtilis) + 0.0311018 Phosphatidylglycerol dioctadecanoyl + 0.0311018 phosphatidylethanolamine dioctadecanoyl + 0.0250024 core oligosaccharide lipid A + 0.0250024 Bactoprenyl diphosphate + 0.0250024 Peptidoglycan polymer (n subunits) + 40 ATP + 40 H2O => 0.00280458 apo-ACP + 39.9972 Phosphate + 0.00280458 Dimethylbenzimidazole + 0.00280458 Cobinamide + 0.0250024 Peptidoglycan polymer (n-1 subunits) + 40 ADP + 40 H+ + Biomass